KBase model GCF_000006925.2: Porphyrin and chlorophyll metabolism
Organism: Shigella flexneri 2a str. 301
23 reactions and 18 genes.
The model file names no subsystems; reactions are grouped by the subsystem or pathway that their identifiers have in BiGG, VMH, KEGG or MetaCyc, so a group may be only a fragment of its pathway.

1. Uroporphyrinogen I carboxy-lyase, EC 4.1.1.37
   4 H+ + UroporphyrinogenI ⇌ 4 CO2 + CoproporphyrinogenI  (cytosol)
   Genes: hemE

2. ATP:cob(I)yrinic acid-a,c-diamide Cobeta-adenosyltransferase, EC 2.5.1.17
   ATP + H+ + Cob(I)yrinate diamide ⇌ Triphosphate + Adenosyl cobyrinate diamide  (cytosol)
   Genes: btuR

3. ATP:cobinamide Cobeta-adenosyltransferase, EC 2.5.1.17
   ATP + H+ + Cobinamide ⇌ Triphosphate + Adenosyl cobinamide  (cytosol)
   Genes: btuR

4. Adenosyl cobinamide kinase, EC 2.7.1.156
   ATP + Adenosyl cobinamide ⇌ ADP + H+ + Adenosyl cobinamide phosphate  (cytosol)
   Genes: cobU

5. Adenosyl cobinamide phosphate guanyltransferase, EC 2.7.7.62
   GTP + Adenosyl cobinamide phosphate ⇌ PPi + H+ + Adenosylcobinamide-GDP  (cytosol)
   Genes: cobU

6. Adenosylcobalamin 5'-phosphate synthase, EC 2.7.8.26
   alpha-Ribazole + Adenosylcobinamide-GDP ⇌ H+ + GMP + Calomide  (cytosol)
   Genes: cobS

7. rxn04413, EC 2.7.1.156
   GTP + Adenosyl cobinamide ⇌ GDP + H+ + Adenosyl cobinamide phosphate  (cytosol)
   Genes: cobU

8. 5-aminolevulinate hydro-lyase (adding 5-aminolevulinate and cyclizing; porphobilinogen-forming), EC 4.2.1.24
   2 5-Aminolevulinate → 2 H2O + H+ + Porphobilinogen  (cytosol)
   Genes: hemB

9. porphobilinogen:(4-[2-carboxyethyl]-3-[carboxymethyl]pyrrol-2-yl)methyltransferase (hydrolysing), EC 2.5.1.61, 4.3.1.8
   H2O + 4 Porphobilinogen → 4 NH3 + Hydroxymethylbilane  (cytosol)
   Genes: hemC

10. Hydroxymethylbilane hydro-lyase(cyclizing), EC 4.2.1.75
   Hydroxymethylbilane ⇌ H2O + UroporphyrinogenIII  (cytosol)
   Genes: hemD

11. Uroporphyrinogen-III carboxy-lyase, EC 4.1.1.37
   4 H+ + UroporphyrinogenIII ⇌ 4 CO2 + CoproporphyrinogenIII  (cytosol)
   Genes: hemE

12. coproporphyrinogen-III:S-adenosyl-L-methionine oxidoreductase(decarboxylating), EC 1.3.98.3, 1.3.99.22
   2 S-Adenosyl-L-methionine + CoproporphyrinogenIII ⇌ 2 CO2 + 2 L-Methionine + ProtoporphyrinogenIX + 2 5'-Deoxyadenosine  (cytosol)
   Genes: hemN

13. Coproporphyrinogen:oxygen oxidoreductase(decarboxylating), EC 1.3.3.3
   O2 + 2 H+ + CoproporphyrinogenIII ⇌ 2 H2O + 2 CO2 + ProtoporphyrinogenIX  (cytosol)
   Genes: hemF

14. (S)-4-Amino-5-oxopentanoate 4,5-aminomutase, EC 5.4.3.8
   5-Aminolevulinate ⇌ L-Glutamate1-semialdehyde  (cytosol)
   Genes: hemL

15. L-glutamate-semialdehyde: NADP+ oxidoreductase(L-glutamyl-tRNA(Glu)-forming), EC 1.2.1.70
   NADPH + H+ + L-Glutamyl-tRNA-Glu ⇌ NADP + L-Glutamate1-semialdehyde + tRNA-Glu  (cytosol)
   Genes: hemA

16. L-Glutamate:tRNA(Glu) ligase (AMP-forming), EC 6.1.1.17, 6.1.1.24
   ATP + L-Glutamate + tRNA-Glu → PPi + AMP + H+ + L-Glutamyl-tRNA-Glu  (cytosol)
   Genes: gltX

17. Nicotinate-nucleotide:dimethylbenzimidazole phospho-D-ribosyltransferase, EC 2.4.2.21
   Nicotinate ribonucleotide + Dimethylbenzimidazole ⇌ H+ + Niacin + alpha-Ribazole 5'-phosphate  (cytosol)
   Genes: cobT

18. alpha-ribazole 5-phosphate phosphatase, EC 3.1.3.73
   H2O + alpha-Ribazole 5'-phosphate → Phosphate + alpha-Ribazole  (cytosol)
   Genes: phpB

19. S-Adenosyl-L-methionine:uroporphyrin-III C-methyltransferase, EC 4.99.1.4
   2 H+ + Siroheme ⇌ Sirohydrochlorin + Fe2+  (cytosol)
   Genes: cysG

20. Fe(II):oxygen oxidoreductase, EC 1.16.3.1
   O2 + 4 H+ + 4 Fe2+ ⇌ 2 H2O + 4 fe3  (cytosol)
   Genes: dps

21. protoheme ferro-lyase (protoporphyrin-forming), EC 4.99.1.1
   Protoporphyrin + Fe2+ ⇌ Heme + 2 H+  (cytosol)
   Genes: hemH

22. protoheme IX farnesyltransferase, EC 2.5.1.-
   H2O + Heme + Farnesyldiphosphate ⇌ PPi + H+ + hemeO  (cytosol)
   Genes: cyoE

23. S-Adenosyl-L-methionine:uroporphyrin-III C-methyltransferase, EC 1.3.1.76
   NAD + Precorrin 2 → NADH + 2 H+ + Sirohydrochlorin  (cytosol)

Genes: hemE, hemC, hemD, btuR, gltX, hemB, cobU, hemL, hemN, cyoE, phpB, hemF, cobS, dps, cobT, cysG, hemA, hemH